KB1 (AGStecher/OMM12-Resource): thiamine salvage IV (yeast)
Organism: Enterococcus faecalis
5 reactions and 3 genes.

reaction | equation | compartment | EC | gene rule | PMID
ATP:4-amino-5-hydroxymethyl-2-methylpyrimidine 5-phosphotransferase | ATP + Toxopyrimidine -> H+ + ADP + 4-Amino-5-phosphomethyl-2-methylpyrimidine | cytosol | 2.7.1.49 | QQR11146_1 | -
ATP:4-amino-2-methyl-5-phosphomethylpyrimidine phosphotransferase | H+ + ATP + 4-Amino-5-phosphomethyl-2-methylpyrimidine <-> ADP + 4-Amino-2-methyl-5-diphosphomethylpyrimidine | cytosol | 2.7.4.7 | QQR11146_1 | -
2-methyl-4-amino-5-hydroxymethylpyrimidine-diphosphate:4-methyl-5-(2-phosphoethyl)-thiazole 2-methyl-4-aminopyridine-5-methenyltransferase | 4-Methyl-5--2-phosphoethyl-thiazole + 4-Amino-2-methyl-5-diphosphomethylpyrimidine -> PPi + Thiamine phosphate | cytosol | 2.5.1.3 | QQR11145_1 | -
thiamine-phosphate diphosphorylase | H+ + 4-Amino-2-methyl-5-diphosphomethylpyrimidine + 2-(2-Carboxy-4-methylthiazol-5-yl)ethyl phosphate -> PPi + CO2 + Thiamine phosphate | cytosol | 2.5.1.3 | QQR11145_1 | -
ATP:4-methyl-5-(2-hydroxyethyl)-thiazole 2-phosphotransferase | ATP + 4-Methyl-5--2-hydroxyethyl-thiazole -> H+ + ADP + 4-Methyl-5--2-phosphoethyl-thiazole | cytosol | 2.7.1.50 | QQR11144_1 | -

Genes: QQR11145_1, QQR11146_1, QQR11144_1